Cardiolipin Biosynthesis CL(20:4(5Z,8Z,11Z,14Z)/16:0/14:0/14:0) (SMP0233446)

Organism: Homo sapiens
Category: Metabolite Pathway / Metabolic

Description
Cardiolipin (CL) is an important component of the inner mitochondrial membrane where it constitutes about 20% of the total lipid composition. It is essential for the optimal function of numerous enzymes that are involved in mitochondrial energy metabolism (Wikipedia). Cardiolipin biosynthesis occurs mainly in the mitochondria, but there also exists an alternative synthesis route for CDP-diacylglycerol that takes place in the endoplasmic reticulum. This second route may supplement this pathway. All membrane-localized enzymes are coloured dark green in the image. First, dihydroxyacetone phosphate (or glycerone phosphate) from glycolysis is used by the cytosolic enzyme glycerol-3-phosphate dehydrogenase [NAD(+)] to synthesize sn-glycerol 3-phosphate. Second, the mitochondrial outer membrane enzyme glycerol-3-phosphate acyltransferase esterifies an acyl-group to the sn-1 position of sn-glycerol 3-phosphate to form 1-acyl-sn-glycerol 3-phosphate (lysophosphatidic acid or LPA). Third, the enzyme 1-acyl-sn-glycerol-3-phosphate acyltransferase converts LPA into phosphatidic acid (PA or 1,2-diacyl-sn-glycerol 3-phosphate) by esterifying an acyl-group to the sn-2 position of the glycerol backbone. PA is then transferred to the inner mitochondrial membrane to continue cardiolipin synthesis. Fourth, magnesium-dependent phosphatidate cytidylyltransferase catalyzes the conversion of PA into CDP-diacylglycerol. Fifth, CDP-diacylglycerol--glycerol-3-phosphate 3-phosphatidyltransferase synthesizes phosphatidylglycerophosphate (PGP). Sixth, phosphatidylglycerophosphatase and protein-tyrosine phosphatase dephosphorylates PGP to form phosphatidylglycerol (PG). Last, cardiolipin synthase catalyzes the synthesis of cardiolipin by transferring a phosphatidyl group from a second CDP-diacylglycerol to PG. It requires a divalent metal cation cofactor.

Reactions among these elements
1. Cytidine triphosphate + PA(20:4(5Z,8Z,11Z,14Z)/16:0) => Pyrophosphate + CDP-DG(20:4(5Z,8Z,11Z,14Z)/16:0); catalysed by Phosphatidate cytidylyltransferase 2 (CDS2)
2. Dihydroxyacetone phosphate + NADH => Glycerol 3-phosphate + NAD; catalysed by Glycerol-3-phosphate dehydrogenase [NAD(+)], cytoplasmic (GPD1)
3. CDP-DG(20:4(5Z,8Z,11Z,14Z)/16:0) + Glycerol 3-phosphate => PGP(20:4(5Z,8Z,11Z,14Z)/16:0) + Cytidine monophosphate; catalysed by CDP-diacylglycerol--glycerol-3-phosphate 3-phosphatidyltransferase, mitochondrial (PGS1)
4. Arachidonyl-CoA + Glycerol 3-phosphate => Coenzyme A + LysoPA(20:4(5Z,8Z,11Z,14Z)/0:0); catalysed by Glycerol-3-phosphate acyltransferase (GPAM)

Proteins
Glycerol-3-phosphate dehydrogenase [NAD(+)], cytoplasmic (GPD1, P21695); 1-Acyl-sn-glycerol-3-phosphate acyltransferase epsilon (AGPAT5, Q9NUQ2); Phosphatidate cytidylyltransferase 2 (CDS2, O95674); CDP-diacylglycerol--glycerol-3-phosphate 3-phosphatidyltransferase, mitochondrial (PGS1, Q32NB8); Phosphatidylglycerophosphatase and protein-tyrosine phosphatase 1 (PTPMT1, Q8WUK0); Cardiolipin synthase (CRLS1, Q9UJA2); Glycerol-3-phosphate acyltransferase

Genes in the diagram
GPAM

Metabolites
Arachidonyl-CoA; CDP-DG(14:0/14:0); CDP-DG(20:4(5Z,8Z,11Z,14Z)/16:0); Coenzyme A; Cytidine monophosphate; Cytidine triphosphate; Dihydroxyacetone phosphate; Glycerol 3-phosphate; Hydrogen Ion; LysoPA(20:4(5Z,8Z,11Z,14Z)/0:0); NAD; NADH; PA(20:4(5Z,8Z,11Z,14Z)/16:0); PG(16:0/16:0); PGP(20:4(5Z,8Z,11Z,14Z)/16:0); Phosphate; Pyrophosphate; Water

References
PMID 16678169, PMID 21173190, PMID 22409430, PMID 16460752, PMID 24549054, PMID 7772607, PMID 14702039, PMID 17974005